One subsystem of AGORA2 Helicobacter pylori Hp A 17, a genome-scale metabolic model of Helicobacter pylori Hp A 17, version 2.01: 18 reactions and 2 genes.
Reactions are grouped by the subsystem they have in other AGORA2 strains.

1. Hydrolysis of L-alanyl-L-aspartate, EC 3.4.11.23
   L-alanyl-L-aspartate + H2O ⇌ L-alanine + L-aspartate  (cytoplasm)
   Genes: AYS14_RS06740 or AYS14_RS03035

2. Hydrolysis of L-alanyl-L-glutamine, EC 3.4.11.23
   L-alanyl-L-glutamine + H2O ⇌ L-alanine + L-glutamine  (cytoplasm)
   Genes: AYS14_RS06740 or AYS14_RS03035

3. Hydrolysis of L-alanyl-L-glutamate, EC 3.4.11.23
   L-alanyl-L-glutamate + H2O ⇌ L-alanine + L-glutamate  (cytoplasm)
   Genes: AYS14_RS06740 or AYS14_RS03035

4. Hydrolysis of L-alanylglycine, EC 3.4.11.23
   L-alanylglycine + H2O ⇌ L-alanine + Glycine  (cytoplasm)
   Genes: AYS14_RS06740 or AYS14_RS03035

5. Hydrolysis of L-alanyl-L-histidine, EC 3.4.11.23
   L-alanyl-L-histidine + H2O ⇌ L-alanine + L-histidine  (cytoplasm)
   Genes: AYS14_RS06740 or AYS14_RS03035

6. Hydrolysis of L-alanyl-L-leucine, EC 3.4.11.23
   L-alanyl-L-leucine + H2O ⇌ L-alanine + L-leucine  (cytoplasm)
   Genes: AYS14_RS06740 or AYS14_RS03035

7. Hydrolysis of L-alanyl-L-threonine, EC 3.4.11.23
   L-alanyl-L-threonine + H2O ⇌ L-alanine + L-threonine  (cytoplasm)
   Genes: AYS14_RS06740 or AYS14_RS03035

8. Hydrolysis of L-methionyl-L-alanine, EC 3.4.11.23
   H2O + L-methionyl-L-alanine ⇌ L-alanine + L-methionine  (cytoplasm)
   Genes: AYS14_RS06740 or AYS14_RS03035

9. Hydrolysis of Glycyl-L-methionine, EC 3.4.11.23
   Glycyl-L-methionine + H2O ⇌ Glycine + L-methionine  (cytoplasm)
   Genes: AYS14_RS06740 or AYS14_RS03035

10. Hydrolysis of Glycyl-L-asparagine, EC 3.4.11.23
   Glycyl-L-asparagine + H2O ⇌ L-asparagine + Glycine  (cytoplasm)
   Genes: AYS14_RS06740 or AYS14_RS03035

11. Hydrolysis of Glycyl-L-aspartate, EC 3.4.11.23
   Glycyl-L-aspartate + H2O ⇌ L-aspartate + Glycine  (cytoplasm)
   Genes: AYS14_RS06740 or AYS14_RS03035

12. Hydrolysis of Glycyl-L-glutamine, EC 3.4.11.23
   Glycyl-L-glutamine + H2O ⇌ L-glutamine + Glycine  (cytoplasm)
   Genes: AYS14_RS06740 or AYS14_RS03035

13. Hydrolysis of Glycyl-L-glutamate, EC 3.4.11.23
   Glycyl-L-glutamate + H2O ⇌ L-glutamate + Glycine  (cytoplasm)
   Genes: AYS14_RS06740 or AYS14_RS03035

14. Hydrolysis of Glycylleucine, EC 3.4.11.2
   Glycylleucine + H2O ⇌ Glycine + L-leucine  (cytoplasm)
   Genes: AYS14_RS06740 or AYS14_RS03035

15. Hydrolysis of Glycylphenylalanine, EC 3.4.11.2
   Glycylphenylalanine + H2O ⇌ Glycine + L-phenylalanine  (cytoplasm)
   Genes: AYS14_RS06740 or AYS14_RS03035

16. Hydrolysis of Prolylglycine, EC 3.4.13.18
   Glycylproline + H2O ⇌ Glycine + L-proline  (cytoplasm)
   Genes: AYS14_RS06740 or AYS14_RS03035

17. Hydrolysis of Glycyl-L-tyrosine, EC 3.4.11.23
   Glycyl-L-tyrosine + H2O ⇌ Glycine + L-tyrosine  (cytoplasm)
   Genes: AYS14_RS06740 or AYS14_RS03035

18. Gly-Cys aminopeptidase
   Gly-Cys + H2O → L-cysteine + Glycine  (cytoplasm)
   Genes: AYS14_RS06740 or AYS14_RS03035

Genes: AYS14_RS06740, AYS14_RS03035

Subsystem: Peptide metabolism